One subsystem of iML1515_TRBA (SchubertP/DeleteriousGenes), a genome-scale metabolic model of Escherichia coli str. K-12 substr. MG1655: 3761 reactions and 1466 genes (part 12 of 29).
The model file names no subsystems; reactions are grouped by the subsystem or pathway that their identifiers have in BiGG, VMH, KEGG or MetaCyc, so a group may be only a fragment of its pathway.

1431. G3PItex_iso4_enzyme concentration (µmol)
   3 macromolecule b2215 (P06996) [outer membrane] + 435.6 fwd efficiency G3PItex_iso4_enzyme [cytosol] + 435.6 rev efficiency G3PItex_iso4_enzyme [cytosol] -> 1.101 compartment density for om [outer membrane] + 1.101 compartment density for cell [cell]
   Genes: ompC [b2215]

1432. SO2tex_iso2_enzyme concentration (µmol)
   3 macromolecule b0929 (P02931) [outer membrane] + 586.08 fwd efficiency SO2tex_iso2_enzyme [cytosol] + 586.08 rev efficiency SO2tex_iso2_enzyme [cytosol] -> 1.086 compartment density for om [outer membrane] + 1.086 compartment density for cell [cell]
   Genes: ompF [b0929]

1433. MLTGY3pp_iso6_enzyme concentration (µmol)
   macromolecule b2813 (P0A935) [periplasm] + 7.85664 fwd efficiency MLTGY3pp_iso6_enzyme [cytosol] -> 0.365 compartment density for p [periplasm] + 0.365 compartment density for cell [cell]
   Genes: mltA [b2813]

1434. PROGLYtex_iso4_enzyme concentration (µmol)
   3 macromolecule b2215 (P06996) [outer membrane] + 609.84 fwd efficiency PROGLYtex_iso4_enzyme [cytosol] + 609.84 rev efficiency PROGLYtex_iso4_enzyme [cytosol] -> 1.101 compartment density for om [outer membrane] + 1.101 compartment density for cell [cell]
   Genes: ompC [b2215]

1435. TRPS1_enzyme concentration (µmol)
   2 macromolecule b1260 (P0A877) [cytosol] + 2 macromolecule b1261 (P0A879) [cytosol] + 0.880704 fwd efficiency TRPS1_enzyme [cytosol] -> 1.33 compartment density for c [cytosol] + 1.33 compartment density for cell [cell]
   Genes: trpA [b1260] and trpB [b1261]

1436. MDDCP5pp_iso4_enzyme concentration (µmol)
   macromolecule b2010 (P33013) [periplasm] + 76.3805 fwd efficiency MDDCP5pp_iso4_enzyme [cytosol] -> 0.388 compartment density for p [periplasm] + 0.388 compartment density for cell [cell]
   Genes: dacD [b2010]

1437. MELIBtex_iso2_enzyme concentration (µmol)
   3 macromolecule b0929 (P02931) [outer membrane] + 586.08 rev efficiency MELIBtex_iso2_enzyme [cytosol] -> 1.086 compartment density for om [outer membrane] + 1.086 compartment density for cell [cell]
   Genes: ompF [b0929]

1438. ASO3tex_iso2_enzyme concentration (µmol)
   3 macromolecule b0929 (P02931) [outer membrane] + 435.6 rev efficiency ASO3tex_iso2_enzyme [cytosol] -> 1.086 compartment density for om [outer membrane] + 1.086 compartment density for cell [cell]
   Genes: ompF [b0929]

1439. PPA2_iso1_enzyme concentration (µmol)
   2 macromolecule b2502 (P0AFL6) [cytosol] + 31.1098 fwd efficiency PPA2_iso1_enzyme [cytosol] -> 1.026 compartment density for c [cytosol] + 1.026 compartment density for cell [cell]
   Genes: ppx [b2502]

1440. GLXCL_enzyme concentration (µmol)
   2 macromolecule b0507 (P0AEP7) [cytosol] + 51.8285 fwd efficiency GLXCL_enzyme [cytosol] -> 1.186 compartment density for c [cytosol] + 1.186 compartment density for cell [cell]
   Genes: gcl [b0507]

1441. XANt2pp_iso1_enzyme concentration (µmol)
   macromolecule b2882 (P67444) [inner membrane] + 15.84 fwd efficiency XANt2pp_iso1_enzyme [cytosol] -> 0.466 compartment density for im [inner membrane] + 0.466 compartment density for cell [cell]
   Genes: xanQ [b2882]

1442. MDDCP2pp_iso3_enzyme concentration (µmol)
   2 macromolecule b0839 (P08506) [periplasm] + 101.281 fwd efficiency MDDCP2pp_iso3_enzyme [cytosol] -> 0.8 compartment density for p [periplasm] + 0.8 compartment density for cell [cell]
   Genes: dacC [b0839]

1443. HISt2rpp_enzyme concentration (µmol)
   macromolecule b0112 (P15993) [inner membrane] + 15.84 fwd efficiency HISt2rpp_enzyme [cytosol] + 15.84 rev efficiency HISt2rpp_enzyme [cytosol] -> 0.457 compartment density for im [inner membrane] + 0.457 compartment density for cell [cell]
   Genes: aroP [b0112]

1444. LPLIPAL2ATE161_enzyme concentration (µmol)
   macromolecule b3825 (P07000) [cytosol] + 25.5499 fwd efficiency LPLIPAL2ATE161_enzyme [cytosol] -> 0.34 compartment density for c [cytosol] + 0.34 compartment density for cell [cell]
   Genes: pldB [b3825]

1445. GLGC_enzyme concentration (µmol)
   4 macromolecule b3430 (P0A6V1) [cytosol] + 169.995 fwd efficiency GLGC_enzyme [cytosol] -> 1.724 compartment density for c [cytosol] + 1.724 compartment density for cell [cell]
   Genes: glgC [b3430]

1446. 4ABZGLUtex_iso2_enzyme concentration (µmol)
   3 macromolecule b0929 (P02931) [outer membrane] + 435.6 rev efficiency 4ABZGLUtex_iso2_enzyme [cytosol] -> 1.086 compartment density for om [outer membrane] + 1.086 compartment density for cell [cell]
   Genes: ompF [b0929]

1447. SPMS_enzyme concentration (µmol)
   2 macromolecule b0121 (P09158) [cytosol] + 5.0688 fwd efficiency SPMS_enzyme [cytosol] -> 0.576 compartment density for c [cytosol] + 0.576 compartment density for cell [cell]
   Genes: speE [b0121]

1448. IG3PS_enzyme concentration (µmol)
   macromolecule b2023 (P60595) [cytosol] + macromolecule b2025 (P60664) [cytosol] + 11.1879 fwd efficiency IG3PS_enzyme [cytosol] -> 0.454 compartment density for c [cytosol] + 0.454 compartment density for cell [cell]
   Genes: hisH [b2023] and hisF [b2025]

1449. VALtex_iso1_enzyme concentration (µmol)
   3 macromolecule b0241 (P02932) [outer membrane] + 110.88 fwd efficiency VALtex_iso1_enzyme [cytosol] + 110.88 rev efficiency VALtex_iso1_enzyme [cytosol] -> 1.053 compartment density for om [outer membrane] + 1.053 compartment density for cell [cell]
   Genes: phoE [b0241]

1450. O16GLCT1_enzyme concentration (µmol)
   macromolecule b2032 (P37751) [cytosol] + 4.30848 fwd efficiency O16GLCT1_enzyme [cytosol] -> 0.372 compartment density for c [cytosol] + 0.372 compartment density for cell [cell]
   Genes: wbbK [b2032]

1451. AP4AS_enzyme concentration (µmol)
   2 macromolecule b4129 (P0A8N5) [cytosol] + 5.3856 fwd efficiency AP4AS_enzyme [cytosol] -> 1.01 compartment density for c [cytosol] + 1.01 compartment density for cell [cell]
   Genes: lysU [b4129]

1452. TYRPpp_enzyme concentration (µmol)
   4 macromolecule b4055 (P0AE22) [periplasm] + 91.2384 fwd efficiency TYRPpp_enzyme [cytosol] -> 0.948 compartment density for p [periplasm] + 0.948 compartment density for cell [cell]
   Genes: aphA [b4055]

1453. GLUPRT_enzyme concentration (µmol)
   4 macromolecule b2312 (P0AG16) [cytosol] + 347.335 fwd efficiency GLUPRT_enzyme [cytosol] -> 2.02 compartment density for c [cytosol] + 2.02 compartment density for cell [cell]
   Genes: purF [b2312]

1454. NADDP_iso1_enzyme concentration (µmol)
   macromolecule b2411 (P15042) [cytosol] + 4.0392 fwd efficiency NADDP_iso1_enzyme [cytosol] -> 0.671 compartment density for c [cytosol] + 0.671 compartment density for cell [cell]
   Genes: ligA [b2411]

1455. MECDPS_enzyme concentration (µmol)
   3 macromolecule b2746 (P62617) [cytosol] + 0.720641 fwd efficiency MECDPS_enzyme [cytosol] -> 0.477 compartment density for c [cytosol] + 0.477 compartment density for cell [cell]
   Genes: ispF [b2746]

1456. PTPATi_enzyme concentration (µmol)
   6 macromolecule b3634 (P0A6I6) [cytosol] + 9.80756 fwd efficiency PTPATi_enzyme [cytosol] -> 0.954 compartment density for c [cytosol] + 0.954 compartment density for cell [cell]
   Genes: coaD [b3634]

1457. FACOAL100t2pp_iso1_enzyme concentration (µmol)
   macromolecule b1701 (P38135) [inner membrane] + 15.84 fwd efficiency FACOAL100t2pp_iso1_enzyme [cytosol] -> 0.566 compartment density for im [inner membrane] + 0.566 compartment density for cell [cell]
   Genes: fadK [b1701]

1458. GALCTNtex_iso2_enzyme concentration (µmol)
   3 macromolecule b0929 (P02931) [outer membrane] + 435.6 fwd efficiency GALCTNtex_iso2_enzyme [cytosol] + 435.6 rev efficiency GALCTNtex_iso2_enzyme [cytosol] -> 1.086 compartment density for om [outer membrane] + 1.086 compartment density for cell [cell]
   Genes: ompF [b0929]

1459. FA161ACPHi_enzyme concentration (µmol)
   macromolecule b0404 (P21515) [cytosol] + 4.10256 fwd efficiency FA161ACPHi_enzyme [cytosol] -> 0.193 compartment density for c [cytosol] + 0.193 compartment density for cell [cell]
   Genes: acpH [b0404]

1460. GALTtex_iso4_enzyme concentration (µmol)
   3 macromolecule b2215 (P06996) [outer membrane] + 609.84 fwd efficiency GALTtex_iso4_enzyme [cytosol] + 609.84 rev efficiency GALTtex_iso4_enzyme [cytosol] -> 1.101 compartment density for om [outer membrane] + 1.101 compartment density for cell [cell]
   Genes: ompC [b2215]

1461. METtex_iso1_enzyme concentration (µmol)
   3 macromolecule b0241 (P02932) [outer membrane] + 110.88 fwd efficiency METtex_iso1_enzyme [cytosol] + 110.88 rev efficiency METtex_iso1_enzyme [cytosol] -> 1.053 compartment density for om [outer membrane] + 1.053 compartment density for cell [cell]
   Genes: phoE [b0241]

1462. 5DGLCNtex_iso1_enzyme concentration (µmol)
   3 macromolecule b0241 (P02932) [outer membrane] + 110.88 fwd efficiency 5DGLCNtex_iso1_enzyme [cytosol] + 110.88 rev efficiency 5DGLCNtex_iso1_enzyme [cytosol] -> 1.053 compartment density for om [outer membrane] + 1.053 compartment density for cell [cell]
   Genes: phoE [b0241]

1463. ORNDC_iso1_enzyme concentration (µmol)
   2 macromolecule b0693 (P24169) [cytosol] + 24.0768 fwd efficiency ORNDC_iso1_enzyme [cytosol] -> 1.464 compartment density for c [cytosol] + 1.464 compartment density for cell [cell]
   Genes: speF [b0693]

1464. H2Stex_iso4_enzyme concentration (µmol)
   3 macromolecule b2215 (P06996) [outer membrane] + 609.84 fwd efficiency H2Stex_iso4_enzyme [cytosol] + 609.84 rev efficiency H2Stex_iso4_enzyme [cytosol] -> 1.101 compartment density for om [outer membrane] + 1.101 compartment density for cell [cell]
   Genes: ompC [b2215]

1465. ARGabcpp_iso2_enzyme concentration (µmol)
   2 macromolecule b2306 (P07109) [inner membrane] + macromolecule b2307 (P0AEU3) [inner membrane] + macromolecule b2308 (P52094) [inner membrane] + 50 macromolecule b2310 (P09551) [inner membrane] + 39.6 fwd efficiency ARGabcpp_iso2_enzyme [cytosol] -> 13.98 compartment density for im [inner membrane] + 13.98 compartment density for cell [cell]
   Genes: hisP [b2306] and hisM [b2307] and hisQ [b2308] and argT [b2310]

1466. FRUtex_iso4_enzyme concentration (µmol)
   3 macromolecule b2215 (P06996) [outer membrane] + 609.84 fwd efficiency FRUtex_iso4_enzyme [cytosol] + 609.84 rev efficiency FRUtex_iso4_enzyme [cytosol] -> 1.101 compartment density for om [outer membrane] + 1.101 compartment density for cell [cell]
   Genes: ompC [b2215]

1467. XYLK2_iso1_enzyme concentration (µmol)
   2 macromolecule b0063 (P08204) [cytosol] + 99.3168 fwd efficiency XYLK2_iso1_enzyme [cytosol] -> 1.132 compartment density for c [cytosol] + 1.132 compartment density for cell [cell]
   Genes: araB [b0063]

1468. UAGDP_enzyme concentration (µmol)
   3 macromolecule b3730 (P0ACC7) [cytosol] + 207.004 fwd efficiency UAGDP_enzyme [cytosol] -> 1.368 compartment density for c [cytosol] + 1.368 compartment density for cell [cell]
   Genes: glmU [b3730]

1469. G3PGabcpp_enzyme concentration (µmol)
   2 macromolecule b3450 (P10907) [inner membrane] + macromolecule b3451 (P10906) [inner membrane] + macromolecule b3452 (P10905) [inner membrane] + 50 macromolecule b3453 (P0AG80) [inner membrane] + 39.6 fwd efficiency G3PGabcpp_enzyme [cytosol] -> 23.188 compartment density for im [inner membrane] + 23.188 compartment density for cell [cell]
   Genes: ugpC [b3450] and ugpE [b3451] and ugpA [b3452] and ugpB [b3453]

1470. MLDCP1App_iso2_enzyme concentration (µmol)
   macromolecule b0925 (P22525) [periplasm] + 56.2954 fwd efficiency MLDCP1App_iso2_enzyme [cytosol] -> 0.615 compartment density for p [periplasm] + 0.615 compartment density for cell [cell]
   Genes: ldtD [b0925]

1471. LYXtex_iso1_enzyme concentration (µmol)
   3 macromolecule b0241 (P02932) [outer membrane] + 110.88 fwd efficiency LYXtex_iso1_enzyme [cytosol] + 110.88 rev efficiency LYXtex_iso1_enzyme [cytosol] -> 1.053 compartment density for om [outer membrane] + 1.053 compartment density for cell [cell]
   Genes: phoE [b0241]

1472. DIMPtex_iso3_enzyme concentration (µmol)
   macromolecule b1377 (P77747) [outer membrane] + 47.52 fwd efficiency DIMPtex_iso3_enzyme [cytosol] + 47.52 rev efficiency DIMPtex_iso3_enzyme [cytosol] -> 0.377 compartment density for om [outer membrane] + 0.377 compartment density for cell [cell]
   Genes: ompN [b1377]

1473. FRULYSK_enzyme concentration (µmol)
   macromolecule b3374 (P45543) [cytosol] + 25.4866 fwd efficiency FRULYSK_enzyme [cytosol] -> 0.261 compartment density for c [cytosol] + 0.261 compartment density for cell [cell]
   Genes: frlD [b3374]

1474. SELabcpp_iso1_enzyme concentration (µmol)
   2 macromolecule b2422 (P16676) [inner membrane] + macromolecule b2423 (P0AEB0) [inner membrane] + macromolecule b2424 (P16701) [inner membrane] + 50 macromolecule b2425 (P16700) [inner membrane] + 39.6 fwd efficiency SELabcpp_iso1_enzyme [cytosol] -> 18.198 compartment density for im [inner membrane] + 18.198 compartment density for cell [cell]
   Genes: cysA [b2422] and cysW [b2423] and cysU [b2424] and cysP [b2425]

1475. ECAP2pp_enzyme concentration (µmol)
   macromolecule b3785 (P0AG00) [periplasm] + macromolecule b3793 (P27835) [periplasm] + 8.82288 fwd efficiency ECAP2pp_enzyme [cytosol] -> 0.798 compartment density for p [periplasm] + 0.798 compartment density for cell [cell]
   Genes: wzzE [b3785] and wzyE [b3793]

1476. 3OAS140_iso1_enzyme concentration (µmol)
   2 macromolecule b1095 (P0AAI5) [cytosol] + 9.98684 fwd efficiency 3OAS140_iso1_enzyme [cytosol] -> 0.826 compartment density for c [cytosol] + 0.826 compartment density for cell [cell]
   Genes: fabF [b1095]

1477. SERtex_iso3_enzyme concentration (µmol)
   macromolecule b1377 (P77747) [outer membrane] + 47.52 fwd efficiency SERtex_iso3_enzyme [cytosol] + 47.52 rev efficiency SERtex_iso3_enzyme [cytosol] -> 0.377 compartment density for om [outer membrane] + 0.377 compartment density for cell [cell]
   Genes: ompN [b1377]

1478. TEO2M_enzyme concentration (µmol)
   2 macromolecule b1430 (P25397) [cytosol] + 0.9504 fwd efficiency TEO2M_enzyme [cytosol] -> 0.394 compartment density for c [cytosol] + 0.394 compartment density for cell [cell]
   Genes: tehB [b1430]

1479. ACGALtex_iso2_enzyme concentration (µmol)
   3 macromolecule b0929 (P02931) [outer membrane] + 586.08 fwd efficiency ACGALtex_iso2_enzyme [cytosol] + 586.08 rev efficiency ACGALtex_iso2_enzyme [cytosol] -> 1.086 compartment density for om [outer membrane] + 1.086 compartment density for cell [cell]
   Genes: ompF [b0929]

1480. GPDDA2pp_enzyme concentration (µmol)
   2 macromolecule b2239 (P09394) [periplasm] + 36.337 fwd efficiency GPDDA2pp_enzyme [cytosol] -> 0.716 compartment density for p [periplasm] + 0.716 compartment density for cell [cell]
   Genes: glpQ [b2239]

1481. DHAD2_enzyme concentration (µmol)
   2 macromolecule b3771 (P05791) [cytosol] + 290.126 fwd efficiency DHAD2_enzyme [cytosol] -> 1.232 compartment density for c [cytosol] + 1.232 compartment density for cell [cell]
   Genes: ilvD [b3771]

1482. ACSERtex_iso1_enzyme concentration (µmol)
   3 macromolecule b0241 (P02932) [outer membrane] + 110.88 fwd efficiency ACSERtex_iso1_enzyme [cytosol] + 110.88 rev efficiency ACSERtex_iso1_enzyme [cytosol] -> 1.053 compartment density for om [outer membrane] + 1.053 compartment density for cell [cell]
   Genes: phoE [b0241]

1483. EDTXS1_enzyme concentration (µmol)
   macromolecule b1054 (P0ACV0) [cytosol] + 9.99504 fwd efficiency EDTXS1_enzyme [cytosol] -> 0.306 compartment density for c [cytosol] + 0.306 compartment density for cell [cell]
   Genes: lpxL [b1054]

1484. CUtex_iso1_enzyme concentration (µmol)
   3 macromolecule b0241 (P02932) [outer membrane] + 110.88 rev efficiency CUtex_iso1_enzyme [cytosol] -> 1.053 compartment density for om [outer membrane] + 1.053 compartment density for cell [cell]
   Genes: phoE [b0241]

1485. EAR140y_enzyme concentration (µmol)
   4 macromolecule b1288 (P0AEK4) [cytosol] + 84.0787 fwd efficiency EAR140y_enzyme [cytosol] -> 1.048 compartment density for c [cytosol] + 1.048 compartment density for cell [cell]
   Genes: fabI [b1288]

1486. A5PISO_iso2_enzyme concentration (µmol)
   4 macromolecule b3197 (P45395) [cytosol] + 277.01 fwd efficiency A5PISO_iso2_enzyme [cytosol] + 249.309 rev efficiency A5PISO_iso2_enzyme [cytosol] -> 1.312 compartment density for c [cytosol] + 1.312 compartment density for cell [cell]
   Genes: kdsD [b3197]

1487. TRPt2rpp_iso1_enzyme concentration (µmol)
   macromolecule b0112 (P15993) [inner membrane] + 15.84 fwd efficiency TRPt2rpp_iso1_enzyme [cytosol] + 15.84 rev efficiency TRPt2rpp_iso1_enzyme [cytosol] -> 0.457 compartment density for im [inner membrane] + 0.457 compartment density for cell [cell]
   Genes: aroP [b0112]

1488. PTRCTA_enzyme concentration (µmol)
   2 macromolecule b3073 (P42588) [cytosol] + 24.8054 fwd efficiency PTRCTA_enzyme [cytosol] -> 0.918 compartment density for c [cytosol] + 0.918 compartment density for cell [cell]
   Genes: patA [b3073]

1489. THRS_enzyme concentration (µmol)
   macromolecule b0004 (P00934) [cytosol] + 5.56233 fwd efficiency THRS_enzyme [cytosol] -> 0.428 compartment density for c [cytosol] + 0.428 compartment density for cell [cell]
   Genes: thrC [b0004]

1490. LPLIPAL2A161_enzyme concentration (µmol)
   macromolecule b3825 (P07000) [cytosol] + 25.5499 fwd efficiency LPLIPAL2A161_enzyme [cytosol] -> 0.34 compartment density for c [cytosol] + 0.34 compartment density for cell [cell]
   Genes: pldB [b3825]

1491. ALR2_iso4_enzyme concentration (µmol)
   macromolecule b3012 (Q46857) [cytosol] + 7.00128 fwd efficiency ALR2_iso4_enzyme [cytosol] -> 0.275 compartment density for c [cytosol] + 0.275 compartment density for cell [cell]
   Genes: dkgA [b3012]

1492. NTD6_iso1_enzyme concentration (µmol)
   2 macromolecule b2291 (P76491) [cytosol] + 20.3386 fwd efficiency NTD6_iso1_enzyme [cytosol] -> 0.398 compartment density for c [cytosol] + 0.398 compartment density for cell [cell]
   Genes: yfbR [b2291]

1493. DSERt2pp_enzyme concentration (µmol)
   macromolecule b4208 (P0AAE0) [inner membrane] + 15.84 fwd efficiency DSERt2pp_enzyme [cytosol] -> 0.47 compartment density for im [inner membrane] + 0.47 compartment density for cell [cell]
   Genes: cycA [b4208]

1494. SUCCtex_iso1_enzyme concentration (µmol)
   3 macromolecule b0241 (P02932) [outer membrane] + 110.88 fwd efficiency SUCCtex_iso1_enzyme [cytosol] + 110.88 rev efficiency SUCCtex_iso1_enzyme [cytosol] -> 1.053 compartment density for om [outer membrane] + 1.053 compartment density for cell [cell]
   Genes: phoE [b0241]

1495. GLYCAt2rpp_iso2_enzyme concentration (µmol)
   macromolecule b3127 (P0AA80) [inner membrane] + 15.84 fwd efficiency GLYCAt2rpp_iso2_enzyme [cytosol] + 15.84 rev efficiency GLYCAt2rpp_iso2_enzyme [cytosol] -> 0.444 compartment density for im [inner membrane] + 0.444 compartment density for cell [cell]
   Genes: garP [b3127]

1496. LALADGLUtpp_iso4_enzyme concentration (µmol)
   macromolecule b4130 (P39276) [inner membrane] + 15.84 fwd efficiency LALADGLUtpp_iso4_enzyme [cytosol] -> 0.485 compartment density for im [inner membrane] + 0.485 compartment density for cell [cell]
   Genes: dtpC [b4130]

1497. MLDCP3App_iso1_enzyme concentration (µmol)
   macromolecule b0819 (P0AAX8) [periplasm] + 57.9586 fwd efficiency MLDCP3App_iso1_enzyme [cytosol] -> 0.306 compartment density for p [periplasm] + 0.306 compartment density for cell [cell]
   Genes: ldtB [b0819]

1498. INSK_enzyme concentration (µmol)
   2 macromolecule b0477 (P0AEW6) [cytosol] + 18.2794 fwd efficiency INSK_enzyme [cytosol] -> 0.868 compartment density for c [cytosol] + 0.868 compartment density for cell [cell]
   Genes: gsk [b0477]

1499. 23DAPPAtex_iso2_enzyme concentration (µmol)
   3 macromolecule b0929 (P02931) [outer membrane] + 435.6 fwd efficiency 23DAPPAtex_iso2_enzyme [cytosol] + 435.6 rev efficiency 23DAPPAtex_iso2_enzyme [cytosol] -> 1.086 compartment density for om [outer membrane] + 1.086 compartment density for cell [cell]
   Genes: ompF [b0929]

1500. HMBS_enzyme concentration (µmol)
   macromolecule b3805 (P06983) [cytosol] + 0.148644 fwd efficiency HMBS_enzyme [cytosol] -> 0.313 compartment density for c [cytosol] + 0.313 compartment density for cell [cell]
   Genes: hemC [b3805]

1501. GPDDA4_enzyme concentration (µmol)
   macromolecule b3449 (P10908) [cytosol] + 7.7616 fwd efficiency GPDDA4_enzyme [cytosol] -> 0.247 compartment density for c [cytosol] + 0.247 compartment density for cell [cell]
   Genes: ugpQ [b3449]

1502. 23DAPPAtex_iso4_enzyme concentration (µmol)
   3 macromolecule b2215 (P06996) [outer membrane] + 435.6 fwd efficiency 23DAPPAtex_iso4_enzyme [cytosol] + 435.6 rev efficiency 23DAPPAtex_iso4_enzyme [cytosol] -> 1.101 compartment density for om [outer membrane] + 1.101 compartment density for cell [cell]
   Genes: ompC [b2215]

1503. ASPt2_2pp_enzyme concentration (µmol)
   macromolecule b3528 (P0A830) [inner membrane] + 15.84 fwd efficiency ASPt2_2pp_enzyme [cytosol] -> 0.428 compartment density for im [inner membrane] + 0.428 compartment density for cell [cell]
   Genes: dctA [b3528]

1504. THRt2pp_iso1_enzyme concentration (µmol)
   macromolecule b0813 (P0AA67) [inner membrane] + 15.84 fwd efficiency THRt2pp_iso1_enzyme [cytosol] -> 0.295 compartment density for im [inner membrane] + 0.295 compartment density for cell [cell]
   Genes: rhtA [b0813]

1505. 3AMPtex_iso2_enzyme concentration (µmol)
   3 macromolecule b0929 (P02931) [outer membrane] + 435.6 fwd efficiency 3AMPtex_iso2_enzyme [cytosol] + 435.6 rev efficiency 3AMPtex_iso2_enzyme [cytosol] -> 1.086 compartment density for om [outer membrane] + 1.086 compartment density for cell [cell]
   Genes: ompF [b0929]

1506. 14GLUCANabcpp_enzyme concentration (µmol)
   macromolecule b4032 (P68183) [inner membrane] + macromolecule b4033 (P02916) [inner membrane] + 50 macromolecule b4034 (P0AEX9) [inner membrane] + 2 macromolecule b4035 (P68187) [inner membrane] + 39.6 fwd efficiency 14GLUCANabcpp_enzyme [cytosol] -> 21.352 compartment density for im [inner membrane] + 21.352 compartment density for cell [cell]
   Genes: malG [b4032] and malF [b4033] and malE [b4034] and malK [b4035]

1507. ISETACabcpp_iso1_enzyme concentration (µmol)
   50 macromolecule b0365 (Q47537) [inner membrane] + 2 macromolecule b0366 (Q47538) [inner membrane] + 2 macromolecule b0367 (Q47539) [inner membrane] + 39.6 fwd efficiency ISETACabcpp_iso1_enzyme [cytosol] -> 17.06 compartment density for im [inner membrane] + 17.06 compartment density for cell [cell]
   Genes: tauA [b0365] and tauB [b0366] and tauC [b0367]

1508. TCYNTtex_iso3_enzyme concentration (µmol)
   macromolecule b1377 (P77747) [outer membrane] + 47.52 fwd efficiency TCYNTtex_iso3_enzyme [cytosol] + 47.52 rev efficiency TCYNTtex_iso3_enzyme [cytosol] -> 0.377 compartment density for om [outer membrane] + 0.377 compartment density for cell [cell]
   Genes: ompN [b1377]

1509. PFK_3_enzyme concentration (µmol)
   4 macromolecule b3916 (P0A796) [cytosol] + 45.049 fwd efficiency PFK_3_enzyme [cytosol] -> 1.28 compartment density for c [cytosol] + 1.28 compartment density for cell [cell]
   Genes: pfkA [b3916]

1510. TYROXDApp_enzyme concentration (µmol)
   2 macromolecule b1386 (P46883) [periplasm] + 19.5149 fwd efficiency TYROXDApp_enzyme [cytosol] -> 1.514 compartment density for p [periplasm] + 1.514 compartment density for cell [cell]
   Genes: tynA [b1386]

1511. GLYCLTDy_iso1_enzyme concentration (µmol)
   macromolecule b1033 (P75913) [cytosol] + 16.6954 fwd efficiency GLYCLTDy_iso1_enzyme [cytosol] -> 0.312 compartment density for c [cytosol] + 0.312 compartment density for cell [cell]
   Genes: ghrA [b1033]

1512. SERtex_iso4_enzyme concentration (µmol)
   3 macromolecule b2215 (P06996) [outer membrane] + 609.84 fwd efficiency SERtex_iso4_enzyme [cytosol] + 609.84 rev efficiency SERtex_iso4_enzyme [cytosol] -> 1.101 compartment density for om [outer membrane] + 1.101 compartment density for cell [cell]
   Genes: ompC [b2215]

1513. LALALGLUtpp_iso3_enzyme concentration (µmol)
   macromolecule b3496 (P36837) [inner membrane] + 15.84 fwd efficiency LALALGLUtpp_iso3_enzyme [cytosol] -> 0.489 compartment density for im [inner membrane] + 0.489 compartment density for cell [cell]
   Genes: dtpB [b3496]

1514. Kt3pp_iso2_enzyme concentration (µmol)
   macromolecule b0842 (P0AEY8) [inner membrane] + 15.84 fwd efficiency Kt3pp_iso2_enzyme [cytosol] -> 0.41 compartment density for im [inner membrane] + 0.41 compartment density for cell [cell]
   Genes: mdfA [b0842]

1515. ALCD19_iso1_enzyme concentration (µmol)
   40 macromolecule b1241 (P0A9Q7) [cytosol] + 3226.29 fwd efficiency ALCD19_iso1_enzyme [cytosol] + 3226.29 rev efficiency ALCD19_iso1_enzyme [cytosol] -> 35.64 compartment density for c [cytosol] + 35.64 compartment density for cell [cell]
   Genes: adhE [b1241]

1516. ETHSO3abcpp_enzyme concentration (µmol)
   2 macromolecule b0933 (P0AAI1) [inner membrane] + 2 macromolecule b0934 (P75851) [inner membrane] + 50 macromolecule b0936 (P75853) [inner membrane] + 39.6 fwd efficiency ETHSO3abcpp_enzyme [cytosol] -> 16.986 compartment density for im [inner membrane] + 16.986 compartment density for cell [cell]
   Genes: ssuB [b0933] and ssuC [b0934] and ssuA [b0936]

1517. NTD10_enzyme concentration (µmol)
   macromolecule b2744 (P0A840) [cytosol] + 21.3048 fwd efficiency NTD10_enzyme [cytosol] -> 0.253 compartment density for c [cytosol] + 0.253 compartment density for cell [cell]
   Genes: umpG [b2744]

1518. LEUt3pp_iso2_enzyme concentration (µmol)
   macromolecule b4141 (P39277) [inner membrane] + 15.84 fwd efficiency LEUt3pp_iso2_enzyme [cytosol] -> 0.418 compartment density for im [inner membrane] + 0.418 compartment density for cell [cell]
   Genes: yjeH [b4141]

1519. CMtex_iso3_enzyme concentration (µmol)
   macromolecule b1377 (P77747) [outer membrane] + 47.52 rev efficiency CMtex_iso3_enzyme [cytosol] -> 0.377 compartment density for om [outer membrane] + 0.377 compartment density for cell [cell]
   Genes: ompN [b1377]

1520. PSERtex_iso1_enzyme concentration (µmol)
   3 macromolecule b0241 (P02932) [outer membrane] + 110.88 fwd efficiency PSERtex_iso1_enzyme [cytosol] + 110.88 rev efficiency PSERtex_iso1_enzyme [cytosol] -> 1.053 compartment density for om [outer membrane] + 1.053 compartment density for cell [cell]
   Genes: phoE [b0241]

1521. DCMPtex_iso4_enzyme concentration (µmol)
   3 macromolecule b2215 (P06996) [outer membrane] + 435.6 fwd efficiency DCMPtex_iso4_enzyme [cytosol] + 435.6 rev efficiency DCMPtex_iso4_enzyme [cytosol] -> 1.101 compartment density for om [outer membrane] + 1.101 compartment density for cell [cell]
   Genes: ompC [b2215]

1522. HMPK1_iso1_enzyme concentration (µmol)
   2 macromolecule b2103 (P76422) [cytosol] + 9.15552 fwd efficiency HMPK1_iso1_enzyme [cytosol] -> 0.532 compartment density for c [cytosol] + 0.532 compartment density for cell [cell]
   Genes: thiD [b2103]

1523. GLUCYS_enzyme concentration (µmol)
   macromolecule b2688 (P0A6W9) [cytosol] + 0.12474 fwd efficiency GLUCYS_enzyme [cytosol] -> 0.518 compartment density for c [cytosol] + 0.518 compartment density for cell [cell]
   Genes: gshA [b2688]

1524. THRTRS_enzyme concentration (µmol)
   macromolecule b1719 (P0A8M3) [cytosol] + 19.8 fwd efficiency THRTRS_enzyme [cytosol] -> 0.642 compartment density for c [cytosol] + 0.642 compartment density for cell [cell]
   Genes: thrS [b1719]

1525. HCYSMT2_enzyme concentration (µmol)
   macromolecule b0261 (Q47690) [cytosol] + 5.74992 fwd efficiency HCYSMT2_enzyme [cytosol] -> 0.31 compartment density for c [cytosol] + 0.31 compartment density for cell [cell]
   Genes: mmuM [b0261]

1526. MN6PP_iso1_enzyme concentration (µmol)
   macromolecule b0822 (P75792) [cytosol] + 42.8314 fwd efficiency MN6PP_iso1_enzyme [cytosol] -> 0.271 compartment density for c [cytosol] + 0.271 compartment density for cell [cell]
   Genes: ybiV [b0822]

1527. NTD3pp_iso1_enzyme concentration (µmol)
   macromolecule b0480 (P07024) [periplasm] + 201.976 fwd efficiency NTD3pp_iso1_enzyme [cytosol] -> 0.55 compartment density for p [periplasm] + 0.55 compartment density for cell [cell]
   Genes: ushA [b0480]

1528. ORNtex_iso3_enzyme concentration (µmol)
   macromolecule b1377 (P77747) [outer membrane] + 47.52 fwd efficiency ORNtex_iso3_enzyme [cytosol] + 47.52 rev efficiency ORNtex_iso3_enzyme [cytosol] -> 0.377 compartment density for om [outer membrane] + 0.377 compartment density for cell [cell]
   Genes: ompN [b1377]

1529. ALAtex_iso4_enzyme concentration (µmol)
   3 macromolecule b2215 (P06996) [outer membrane] + 609.84 fwd efficiency ALAtex_iso4_enzyme [cytosol] + 609.84 rev efficiency ALAtex_iso4_enzyme [cytosol] -> 1.101 compartment density for om [outer membrane] + 1.101 compartment density for cell [cell]
   Genes: ompC [b2215]

1530. CYANST_iso2_enzyme concentration (µmol)
   2 macromolecule b2668 (P55734) [cytosol] + 27.1181 fwd efficiency CYANST_iso2_enzyme [cytosol] -> 0.348 compartment density for c [cytosol] + 0.348 compartment density for cell [cell]
   Genes: ygaP [b2668]

1531. CGLYabcpp_enzyme concentration (µmol)
   macromolecule b3540 (P37313) [inner membrane] + macromolecule b3541 (P0AAG0) [inner membrane] + macromolecule b3542 (P0AEG1) [inner membrane] + macromolecule b3543 (P0AEF8) [inner membrane] + 50 macromolecule b3544 (P23847) [inner membrane] + 39.6 fwd efficiency CGLYabcpp_enzyme [cytosol] -> 28.05 compartment density for im [inner membrane] + 28.05 compartment density for cell [cell]
   Genes: dppF [b3540] and dppD [b3541] and dppC [b3542] and dppB [b3543] and dppA [b3544]

1532. GLYCLTDx_iso2_enzyme concentration (µmol)
   2 macromolecule b3553 (P37666) [cytosol] + 49.199 fwd efficiency GLYCLTDx_iso2_enzyme [cytosol] -> 0.648 compartment density for c [cytosol] + 0.648 compartment density for cell [cell]
   Genes: ghrB [b3553]

1533. SUCFUMtpp_iso3_enzyme concentration (µmol)
   macromolecule b4138 (P0ABN5) [inner membrane] + 15.84 fwd efficiency SUCFUMtpp_iso3_enzyme [cytosol] + 15.84 rev efficiency SUCFUMtpp_iso3_enzyme [cytosol] -> 0.433 compartment density for im [inner membrane] + 0.433 compartment density for cell [cell]
   Genes: dcuA [b4138]

1534. DINStex_iso2_enzyme concentration (µmol)
   3 macromolecule b0929 (P02931) [outer membrane] + 586.08 fwd efficiency DINStex_iso2_enzyme [cytosol] + 586.08 rev efficiency DINStex_iso2_enzyme [cytosol] -> 1.086 compartment density for om [outer membrane] + 1.086 compartment density for cell [cell]
   Genes: ompF [b0929]

1535. SUCRtex_iso1_enzyme concentration (µmol)
   3 macromolecule b0241 (P02932) [outer membrane] + 110.88 fwd efficiency SUCRtex_iso1_enzyme [cytosol] + 110.88 rev efficiency SUCRtex_iso1_enzyme [cytosol] -> 1.053 compartment density for om [outer membrane] + 1.053 compartment density for cell [cell]
   Genes: phoE [b0241]

1536. ALLTAMH2_enzyme concentration (µmol)
   2 macromolecule b0516 (P77425) [cytosol] + 153.363 fwd efficiency ALLTAMH2_enzyme [cytosol] -> 0.822 compartment density for c [cytosol] + 0.822 compartment density for cell [cell]
   Genes: allC [b0516]

1537. DASYN161_enzyme concentration (µmol)
   macromolecule b0175 (P0ABG1) [cytosol] + 530.687 fwd efficiency DASYN161_enzyme [cytosol] -> 0.285 compartment density for c [cytosol] + 0.285 compartment density for cell [cell]
   Genes: cdsA [b0175]

1538. NTD7_iso4_enzyme concentration (µmol)
   macromolecule b3399 (P64636) [cytosol] + 17.6616 fwd efficiency NTD7_iso4_enzyme [cytosol] -> 0.222 compartment density for c [cytosol] + 0.222 compartment density for cell [cell]
   Genes: yrfG [b3399]

1539. PROD3_enzyme concentration (µmol)
   2 macromolecule b1014 (P09546) [cytosol] + 20.7821 fwd efficiency PROD3_enzyme [cytosol] -> 2.64 compartment density for c [cytosol] + 2.64 compartment density for cell [cell]
   Genes: putA [b1014]

1540. NOtex_iso1_enzyme concentration (µmol)
   3 macromolecule b0241 (P02932) [outer membrane] + 110.88 rev efficiency NOtex_iso1_enzyme [cytosol] -> 1.053 compartment density for om [outer membrane] + 1.053 compartment density for cell [cell]
   Genes: phoE [b0241]

1541. PLIPA1E181pp_enzyme concentration (µmol)
   2 macromolecule b3821 (P0A921) [periplasm] + 232.373 fwd efficiency PLIPA1E181pp_enzyme [cytosol] -> 0.578 compartment density for p [periplasm] + 0.578 compartment density for cell [cell]
   Genes: pldA [b3821]

1542. 3PEPTabcpp_iso3_enzyme concentration (µmol)
   50 macromolecule b2177 (P33913) [inner membrane] + macromolecule b2178 (P0AFU0) [inner membrane] + macromolecule b2179 (P33915) [inner membrane] + macromolecule b2180 (P33916) [inner membrane] + 39.6 fwd efficiency 3PEPTabcpp_iso3_enzyme [cytosol] -> 31.434 compartment density for im [inner membrane] + 31.434 compartment density for cell [cell]
   Genes: yejA [b2177] and yejB [b2178] and yejE [b2179] and yejF [b2180]

1543. DGK1_enzyme concentration (µmol)
   2 macromolecule b3648 (P60546) [cytosol] + 45.4608 fwd efficiency DGK1_enzyme [cytosol] + 45.4608 rev efficiency DGK1_enzyme [cytosol] -> 0.414 compartment density for c [cytosol] + 0.414 compartment density for cell [cell]
   Genes: gmk [b3648]

1544. MAN6PI_enzyme concentration (µmol)
   macromolecule b1613 (P00946) [cytosol] + 16.5211 fwd efficiency MAN6PI_enzyme [cytosol] + 16.5211 rev efficiency MAN6PI_enzyme [cytosol] -> 0.391 compartment density for c [cytosol] + 0.391 compartment density for cell [cell]
   Genes: manA [b1613]

1545. IMPtex_iso2_enzyme concentration (µmol)
   3 macromolecule b0929 (P02931) [outer membrane] + 435.6 fwd efficiency IMPtex_iso2_enzyme [cytosol] + 435.6 rev efficiency IMPtex_iso2_enzyme [cytosol] -> 1.086 compartment density for om [outer membrane] + 1.086 compartment density for cell [cell]
   Genes: ompF [b0929]

1546. AACPS3_enzyme concentration (µmol)
   macromolecule b2836 (P31119) [cytosol] + 5.7024 fwd efficiency AACPS3_enzyme [cytosol] -> 0.719 compartment density for c [cytosol] + 0.719 compartment density for cell [cell]
   Genes: aas [b2836]

1547. SKMtex_iso2_enzyme concentration (µmol)
   3 macromolecule b0929 (P02931) [outer membrane] + 435.6 fwd efficiency SKMtex_iso2_enzyme [cytosol] + 435.6 rev efficiency SKMtex_iso2_enzyme [cytosol] -> 1.086 compartment density for om [outer membrane] + 1.086 compartment density for cell [cell]
   Genes: ompF [b0929]

1548. GLYCK_enzyme concentration (µmol)
   macromolecule b0514 (P77364) [cytosol] + 34.5787 fwd efficiency GLYCK_enzyme [cytosol] -> 0.381 compartment density for c [cytosol] + 0.381 compartment density for cell [cell]
   Genes: glxK [b0514]

1549. CXSAMS_enzyme concentration (µmol)
   2 macromolecule b1870 (P76290) [cytosol] + 0.19008 fwd efficiency CXSAMS_enzyme [cytosol] -> 0.494 compartment density for c [cytosol] + 0.494 compartment density for cell [cell]
   Genes: cmoA [b1870]

1550. PPND_enzyme concentration (µmol)
   2 macromolecule b2600 (P07023) [cytosol] + 29.1297 fwd efficiency PPND_enzyme [cytosol] -> 0.746 compartment density for c [cytosol] + 0.746 compartment density for cell [cell]
   Genes: tyrA [b2600]

1551. INSTtex_iso1_enzyme concentration (µmol)
   3 macromolecule b0241 (P02932) [outer membrane] + 110.88 fwd efficiency INSTtex_iso1_enzyme [cytosol] + 110.88 rev efficiency INSTtex_iso1_enzyme [cytosol] -> 1.053 compartment density for om [outer membrane] + 1.053 compartment density for cell [cell]
   Genes: phoE [b0241]

1552. NTD8_iso2_enzyme concentration (µmol)
   macromolecule b2361 (P76514) [cytosol] + 22.0176 fwd efficiency NTD8_iso2_enzyme [cytosol] -> 0.178 compartment density for c [cytosol] + 0.178 compartment density for cell [cell]
   Genes: yfdR [b2361]

1553. PSD161_enzyme concentration (µmol)
   4 macromolecule b4160 (P0A8K1) [cytosol] + 51.2572 fwd efficiency PSD161_enzyme [cytosol] -> 1.288 compartment density for c [cytosol] + 1.288 compartment density for cell [cell]
   Genes: psd [b4160]

1554. PGSA161_enzyme concentration (µmol)
   macromolecule b1912 (P0ABF8) [cytosol] + 13.8125 fwd efficiency PGSA161_enzyme [cytosol] -> 0.182 compartment density for c [cytosol] + 0.182 compartment density for cell [cell]
   Genes: pgsA [b1912]

1555. HOMtex_iso3_enzyme concentration (µmol)
   macromolecule b1377 (P77747) [outer membrane] + 47.52 fwd efficiency HOMtex_iso3_enzyme [cytosol] + 47.52 rev efficiency HOMtex_iso3_enzyme [cytosol] -> 0.377 compartment density for om [outer membrane] + 0.377 compartment density for cell [cell]
   Genes: ompN [b1377]

1556. MALDtex_iso4_enzyme concentration (µmol)
   3 macromolecule b2215 (P06996) [outer membrane] + 435.6 fwd efficiency MALDtex_iso4_enzyme [cytosol] + 435.6 rev efficiency MALDtex_iso4_enzyme [cytosol] -> 1.101 compartment density for om [outer membrane] + 1.101 compartment density for cell [cell]
   Genes: ompC [b2215]

1557. CYSDtex_iso3_enzyme concentration (µmol)
   macromolecule b1377 (P77747) [outer membrane] + 47.52 fwd efficiency CYSDtex_iso3_enzyme [cytosol] + 47.52 rev efficiency CYSDtex_iso3_enzyme [cytosol] -> 0.377 compartment density for om [outer membrane] + 0.377 compartment density for cell [cell]
   Genes: ompN [b1377]

1558. ADOCBIK_enzyme concentration (µmol)
   2 macromolecule b1993 (P0AE76) [cytosol] + 57.5309 fwd efficiency ADOCBIK_enzyme [cytosol] -> 0.362 compartment density for c [cytosol] + 0.362 compartment density for cell [cell]
   Genes: cobU [b1993]

1559. SUCRtex_iso3_enzyme concentration (µmol)
   macromolecule b1377 (P77747) [outer membrane] + 47.52 fwd efficiency SUCRtex_iso3_enzyme [cytosol] + 47.52 rev efficiency SUCRtex_iso3_enzyme [cytosol] -> 0.377 compartment density for om [outer membrane] + 0.377 compartment density for cell [cell]
   Genes: ompN [b1377]

1560. EAR40y_enzyme concentration (µmol)
   4 macromolecule b1288 (P0AEK4) [cytosol] + 84.0787 fwd efficiency EAR40y_enzyme [cytosol] -> 1.048 compartment density for c [cytosol] + 1.048 compartment density for cell [cell]
   Genes: fabI [b1288]

1561. AMPTASEPG_iso2_enzyme concentration (µmol)
   macromolecule b0932 (P04825) [cytosol] + 7.57152 fwd efficiency AMPTASEPG_iso2_enzyme [cytosol] -> 0.87 compartment density for c [cytosol] + 0.87 compartment density for cell [cell]
   Genes: pepN [b0932]

Subsystem: Transport